AGORA2 Streptococcus pyogenes M1 GAS: Aminosugar metabolism
Organism: Streptococcus pyogenes M1 GAS
12 reactions and 10 genes.

reaction | equation | compartment | EC | gene rule | PMID
N-Acetylglucosamine Kinase | N-acetyl-D-glucosamine + ATP -> N-acetyl-D-glucosamine 6-phosphate(2-) + ADP + H+ | cytosol | 2.7.1.59 | - | -
N-Acetylglucosamine-6-Phosphate Deacetylase | N-acetyl-D-glucosamine 6-phosphate(2-) + H2O -> Acetate + D-Glucosamine 6-phosphate | cytosol | 3.5.1.25 | SPy_1694 | -
Glucosamine-6-Phosphate Deaminase | D-Glucosamine 6-phosphate + H2O -> D-Fructose 6-phosphate + Ammonium | cytosol | 3.5.99.6 | SPy_1399 | -
Glutamine-Fructose-6-Phosphate Transaminase | D-Fructose 6-phosphate + L-glutamine -> D-Glucosamine 6-phosphate + L-glutamate | cytosol | 2.6.1.16 | SPy_1280 | -
N-acetylmannosamine 6-phosphate epimerase | N-acetyl-D-mannosamine 6-phosphate(2-) <-> N-acetyl-D-glucosamine 6-phosphate(2-) | cytosol | 5.1.3.9 | SPy_0251 | -
N-Acetylneuraminate lyase | N-acetylneuraminate -> N-acetyl-D-mannosamine + Pyruvate | cytosol | 4.1.3.3 | SPy_0257 | -
N-Acetyl-D-Mannosamine Kinase | N-acetyl-D-mannosamine + ATP -> N-acetyl-D-mannosamine 6-phosphate(2-) + ADP + H+ | cytosol | 2.7.1.60 | SPy_0258 or SPy_1596 | -
UDP-N-Acetylglucosamine Diphosphorylase | N-Acetyl-D-glucosamine 1-phosphate + H+ + UTP -> Diphosphate + UDP-N-acetyl-alpha-D-glucosamine(2-) | cytosol | 2.7.7.23 | SPy_0443 and SPy_0443 | -
UDP-N-acetylglucosamine 2-epimerase | UDP-N-acetyl-alpha-D-glucosamine(2-) <-> UDP-N-acetyl-D-mannosamine | cytosol | 5.1.3.14 | - | -
beta-1,4-N-acetylmannosaminyltransferase | UDP-N-acetyl-D-mannosamine + Undecaprenyl diphospho N-acetyl-glucosamine <-> N-Acetyl-beta-D-mannosaminyl-1,4-N-acetyl-D- glucosaminyldiphosphoundecaprenol + H+ + UDP | cytosol | 2.4.1.187 | - | -
UDP-N-Acetylglucosamine 4-Epimerase | UDP-N-acetyl-alpha-D-glucosamine(2-) <-> UDP-N-acetyl-D-galactosamine(2-) | cytosol | 5.1.3.7 | - | -
UDP-N-acetylglucosamine 1-carboxyvinyltransferase (EC 2.5.1.7) | Phosphoenolpyruvate + UDP-N-acetyl-alpha-D-glucosamine(2-) <-> phosphate + UDP-N-acetyl-3-O-(1-carboxyvinyl)-D-glucosamine | cytosol | 2.5.1.7 | SPy_0763 or SPy_1358 | -